blankName (saracardoso/Metabolic_Models): Fatty acid biosynthesis (even-chain)
Organism: Homo sapiens
30 reactions and 6 genes.

1. MAR02152, EC 2.3.1.85, 2.3.1.179
   acetyl-[ACP] + H+ + malonyl-[ACP] => [ACP] + acetoacetyl-[ACP] + CO2  (cytosol)
   Genes: OXSM or FASN
   Evidence: PMID 11750882, 4452359, 6137188, 7567999, 7834997, 8962082

2. MAR02153, EC 2.3.1.85, 2.3.1.86, 1.1.1.100
   acetoacetyl-[ACP] + H+ + NADPH => (R)-3-hydroxybutanoyl-[ACP] + NADP+  (cytosol)
   Genes: FASN
   Evidence: PMID 11750882, 4452359, 6137188, 7567999, 7834997, 8962082

3. MAR02154, EC 2.3.1.85, 4.2.1.59
   (R)-3-hydroxybutanoyl-[ACP] => but-2-enoyl-[ACP] + H2O  (cytosol)
   Genes: FASN
   Evidence: PMID 6137188, 8962082

4. MAR02155, EC 2.1.3.85, 1.3.1.39
   but-2-enoyl-[ACP] + H+ + NADPH => butyryl-[ACP] + NADP+  (cytosol)
   Genes: PECR or MECR or FASN

5. MAR02156, EC 2.3.1.85, 2.3.1.41, 2.3.1.179
   butyryl-[ACP] + H+ + malonyl-[ACP] => [ACP] + 3-oxohexanoyl-[ACP] + CO2  (cytosol)
   Genes: OXSM or FASN
   Evidence: PMID 11750882, 4452359, 6137188, 7567999, 7834997, 8962082

6. MAR02157, EC 2.3.1.85, 2.3.1.86, 1.1.1.100
   3-oxohexanoyl-[ACP] + H+ + NADPH => D-3-hydroxyhexanoyl-[ACP] + NADP+  (cytosol)
   Genes: FASN
   Evidence: PMID 11750882, 4452359, 6137188, 7567999, 7834997, 8962082

7. MAR02158, EC 2.3.1.85, 4.2.1.59
   D-3-hydroxyhexanoyl-[ACP] => (2E)-hexenoyl-[ACP] + H2O  (cytosol)
   Genes: FASN
   Evidence: PMID 7567999

8. MAR02159, EC 2.3.1.85, 1.3.1.39
   (2E)-hexenoyl-[ACP] + H+ + NADPH => hexanoyl-[ACP] + NADP+  (cytosol)
   Genes: FASN
   Evidence: PMID 7567999

9. MAR02160, EC 2.3.1.85, 2.3.1.41, 2.3.1.179
   H+ + hexanoyl-[ACP] + malonyl-[ACP] => [ACP] + 3-oxooctanoyl-[ACP] + CO2  (cytosol)
   Genes: OXSM or FASN
   Evidence: PMID 11750882, 4452359, 6137188, 7567999, 7834997, 8962082

10. MAR02161, EC 2.3.1.85, 2.3.1.86, 1.1.1.100
   3-oxooctanoyl-[ACP] + H+ + NADPH => (R)-3-hydroxyoctanoyl-[ACP] + NADP+  (cytosol)
   Genes: FASN
   Evidence: PMID 11750882, 4452359, 6137188, 7567999, 7834997, 8962082

11. MAR02162, EC 2.3.1.85, 4.2.1.59
   (R)-3-hydroxyoctanoyl-[ACP] => (2E)-octenoyl-[ACP] + H2O  (cytosol)
   Genes: FASN
   Evidence: PMID 7567999

12. MAR02163, EC 2.3.1.85, 1.3.1.39
   (2E)-octenoyl-[ACP] + H+ + NADPH => NADP+ + octanoyl-[ACP]  (cytosol)
   Genes: FASN
   Evidence: PMID 7567999

13. MAR02164, EC 2.3.1.85, 2.3.1.41, 2.3.1.179
   H+ + malonyl-[ACP] + octanoyl-[ACP] => [ACP] + 3-oxodecanoyl-[ACP] + CO2  (cytosol)
   Genes: OXSM or FASN
   Evidence: PMID 11750882, 4452359, 6137188, 7567999, 7834997, 8962082

14. MAR02165, EC 2.3.1.85, 2.3.1.86, 1.1.1.100
   3-oxodecanoyl-[ACP] + H+ + NADPH => (R)-3-hydroxydecanoyl-[ACP] + NADP+  (cytosol)
   Genes: FASN
   Evidence: PMID 11750882, 4452359, 6137188, 7567999, 7834997, 8962082

15. MAR02166, EC 2.3.1.85, 4.2.1.59
   (R)-3-hydroxydecanoyl-[ACP] => (2E)-decenoyl-[ACP] + H2O  (cytosol)
   Genes: FASN
   Evidence: PMID 7567999

16. MAR02167, EC 2.3.1.85, 1.3.1.39
   (2E)-decenoyl-[ACP] + H+ + NADPH => decanoyl-[ACP] + NADP+  (cytosol)
   Genes: FASN
   Evidence: PMID 7567999

17. MAR02168, EC 2.3.1.85, 2.3.1.41, 2.3.1.179
   decanoyl-[ACP] + H+ + malonyl-[ACP] => [ACP] + 3-oxododecanoyl-[ACP] + CO2  (cytosol)
   Genes: OXSM or FASN
   Evidence: PMID 11750882, 4452359, 6137188, 7567999, 7834997, 8962082

18. MAR02169, EC 2.3.1.85, 2.3.1.86, 1.1.1.100
   3-oxododecanoyl-[ACP] + H+ + NADPH => D-3-hydroxydodecanoyl-[ACP] + NADP+  (cytosol)
   Genes: FASN
   Evidence: PMID 11750882, 4452359, 6137188, 7567999, 7834997, 8962082

19. MAR02170, EC 2.3.1.85, 4.2.1.59
   D-3-hydroxydodecanoyl-[ACP] => (2E)-dodecenoyl-[ACP] + H2O  (cytosol)
   Genes: FASN
   Evidence: PMID 7567999

20. MAR02171, EC 2.3.1.85, 1.3.1.39
   (2E)-dodecenoyl-[ACP] + H+ + NADPH => dodecanoyl-[ACP] + NADP+  (cytosol)
   Genes: FASN
   Evidence: PMID 7567999

21. MAR02173, EC 2.3.1.85, 2.3.1.41, 2.3.1.179
   dodecanoyl-[ACP] + H+ + malonyl-[ACP] => [ACP] + 3-oxotetradecanoyl-[ACP] + CO2  (cytosol)
   Genes: OXSM or FASN
   Evidence: PMID 11750882, 4452359, 6137188, 7567999, 7834997, 8962082

22. MAR02174, EC 2.3.1.85, 2.3.1.86, 1.1.1.100
   3-oxotetradecanoyl-[ACP] + H+ + NADPH => HMA + NADP+  (cytosol)
   Genes: FASN
   Evidence: PMID 11750882, 4452359, 6137188, 7567999, 7834997, 8962082

23. MAR02175, EC 2.3.1.85, 4.2.1.59
   HMA => (2E)-tetradecenoyl-[ACP] + H2O  (cytosol)
   Genes: FASN
   Evidence: PMID 7567999

24. MAR02176, EC 2.3.1.85, 1.3.1.39
   (2E)-tetradecenoyl-[ACP] + H+ + NADPH => NADP+ + tetradecanoyl-[ACP]  (cytosol)
   Genes: FASN
   Evidence: PMID 7567999

25. MAR02178, EC 2.3.1.85, 2.3.1.41, 2.3.1.179
   H+ + malonyl-[ACP] + tetradecanoyl-[ACP] => [ACP] + 3-oxohexadecanoyl-[ACP] + CO2  (cytosol)
   Genes: OXSM or FASN
   Evidence: PMID 11750882, 4452359, 6137188, 7567999, 7834997, 8962082

26. MAR02179, EC 2.3.1.85, 2.3.1.86, 1.1.1.100
   3-oxohexadecanoyl-[ACP] + H+ + NADPH => (R)-3-hydroxypalmitoyl-[ACP] + NADP+  (cytosol)
   Genes: FASN
   Evidence: PMID 11750882, 4452359, 6137188, 7567999, 7834997, 8962082

27. MAR02180, EC 2.3.1.85, 4.2.1.59
   (R)-3-hydroxypalmitoyl-[ACP] => (2E)-hexadecenoyl-[ACP] + H2O  (cytosol)
   Genes: FASN
   Evidence: PMID 7567999

28. MAR02181, EC 2.3.1.85, 1.3.1.39
   (2E)-hexadecenoyl-[ACP] + H+ + NADPH => hexadecanoyl-[ACP] + NADP+  (cytosol)
   Genes: FASN
   Evidence: PMID 7567999

29. MAR04156, EC 6.4.1.2
   acetyl-CoA + ATP + HCO3- => ADP + H+ + malonyl-CoA + Pi  (cytosol)
   Genes: ACACB or ACACA
   Evidence: PMID 7732023, 16854592, 18455495, 10677481, 16721829, 17126822, 235695, 24055, 6116153, 6116159, 6116163, 6138355, 7732023, 9099716

30. MAR04295, EC 6.4.1.2
   acetyl-CoA + ATP + HCO3- => ADP + H+ + malonyl-CoA + Pi  (mitochondria)
   Genes: ACACB
   Evidence: PMID 10677481, 16721829, 17126822, 235695, 24055, 6116153, 6116159, 6116163, 6138355, 7732023, 9099716 Closed in the default model.